# Triacylglycerol Degradation TG(18:3(6Z,9Z,12Z)/18:3(6Z,9Z,12Z)/20:1(13Z)) (SMP0013257, PW014121)

Organism: Arabidopsis thaliana
Category: Metabolite Pathway / Metabolic

## Summary
In higher plants, the primary seed storage reserve is triacylglycerol rather than carbohydrates. Thus, triacylglycerol degradation is an important pathway from which plants obtain energy for growth. First, triacylglycerol lipase, an enzyme localized to the oil body (storage vacuole) membrane, catalyzes the conversion of a triglyceride into a 1,2-diglyceride. Second, the predicted enzyme diglyceride lipase (coloured orange in the image) is theorized to catalyze the conversion of a 1,2-diglyceride iinto a 2-acylglycerol. Third, a 2-acylglycerol is spontaneously converted into a 1-monoglyceride. Fourth, acylhydrolase catalyzes the conversion of a 1-monoglyceride into glycerol. Fifth, glycerol kinase catalyzes the conversion of glycerol into glycerol 3-phosphate. Sixth, glycerol-3-phosphate dehydrogenase (coloured dark green in the image), localized to the mitochondrial inner membrane, catalyzes the conversion of glycerol 3-phosphate into glycerone phosphate.

## Steps
1. Water + TG(18:3(6Z,9Z,12Z)/18:3(6Z,9Z,12Z)/20:1(13Z)) => Hydrogen Ion + Paullinic acid + DG(18:3(6Z,9Z,12Z)/18:3(6Z,9Z,12Z)/0:0); enzyme: triacylglycerol lipase (SDP1); EC 3.1.1.3
2. Water + DG(18:3(6Z,9Z,12Z)/18:3(6Z,9Z,12Z)/0:0) => Gamma-Linolenic acid + MG(0:0/18:3(6Z,9Z,12Z)/0:0) + Hydrogen Ion; enzyme: diglyceride lipase (?); EC 3.1.1.34/3.1.1.79
3. MG(0:0/18:3(6Z,9Z,12Z)/0:0) => MG(18:3(6Z,9Z,12Z)/0:0/0:0); spontaneous
4. Water + MG(18:3(6Z,9Z,12Z)/0:0/0:0) => Glycerol + Gamma-Linolenic acid + Hydrogen Ion; enzyme: acylhydrolase (DSEL); EC 3.1.1.23
5. Glycerol + Adenosine triphosphate <=> Adenosine diphosphate + Hydrogen Ion + Glycerol 3-phosphate; enzyme: glycerol kinase (NHO1); EC 2.7.1.30
6. Transport: Glycerol 3-phosphate [Cytosol] => Glycerol 3-phosphate [Mitochondrial Inner Membrane]; transporter: glycerol 3-phosphate transporter (?)
7. Glycerol 3-phosphate + an electron-transfer quinone => Glycerone phosphate + electron-transfer quinol; enzyme: glycerol-3-phosphate dehydrogenase (SDP6); EC 1.1.5.3

## Linked pathways
diacylglycerol and triacylglycerol biosynthesis via TG(18:3(6Z,9Z,12Z)/18:3(6Z,9Z,12Z)/20:1(13Z))

## Proteins
glycerol kinase (NHO1, Q9M8L4); acylhydrolase (DSEL, O49523); glycerol 3-phosphate transporter (?, Z0Z000); glycerol-3-phosphate dehydrogenase (SDP6, Q9SS48); diglyceride lipase (?, Z0Z000); triacylglycerol lipase (SDP1, Q9LZA6)

## Metabolites
Adenosine diphosphate; Adenosine triphosphate; DG(18:3(6Z,9Z,12Z)/18:3(6Z,9Z,12Z)/0:0); Gamma-Linolenic acid; Glycerol; Glycerol 3-phosphate; Glycerone phosphate; Hydrogen Ion; MG(0:0/18:3(6Z,9Z,12Z)/0:0); MG(18:3(6Z,9Z,12Z)/0:0/0:0); Paullinic acid; TG(18:3(6Z,9Z,12Z)/18:3(6Z,9Z,12Z)/20:1(13Z)); Water; an electron-transfer quinone; electron-transfer quinol

## References
PMID 22303259, PMID 21477884, PMID 14756771, PMID 12586344, PMID 11130712, PMID 27862469, PMID 11130713